180_genome (pavan-kumar-s/community_modelling): L-homocysteine biosynthesis
Organism: an organism or community that the file does not name
3 reactions and 6 genes.

1. O-acetyl-L-homoserine:methanethiol 3-amino-3-carboxypropyltransferase (rxn00453_c0), EC 2.5.1.49
   MTTL + O-Acetyl-L-homoserine -> H+ + L-Methionine + Acetate  (cytosol)
   Genes: NODE_1_1075477_1076745 or NODE_1_2252387_2253655 or NODE_1_5644_4466 or NODE_1_9151_10353
   KEGG R00651; MetaNetX MNXR95634

2. O-acetyl-L-homoserine:hydrogen sulfide S-(3-amino-3-carboxypropyl)transferase (rxn00952_c0), EC 2.5.1.49
   O-Acetyl-L-homoserine + H2S -> Acetate + Homocysteine  (cytosol)
   Genes: NODE_1_1075477_1076745 or NODE_1_2252387_2253655 or NODE_1_5644_4466 or NODE_1_9151_10353
   KEGG R01287; MetaNetX MNXR95631

3. O3-acetyl-L-serine:thiosulfate 2-amino-2-carboxyethyltransferase (reducing, L-cysteine-forming) (rxn05733_c0), EC 2.5.1.49
   O-Acetyl-L-serine + H2S2O3 + trdrd -> H+ + Acetate + L-Cysteine + Sulfite + trdox  (cytosol)
   Genes: NODE_1_1075477_1076745 or NODE_1_2252387_2253655 or NODE_1_1472238_1471324 or NODE_1_5644_4466 or NODE_1_9151_10353 or NODE_2_211118_210192
   KEGG R04859; MetaNetX MNXR95636

Genes: NODE_1_1075477_1076745, NODE_1_2252387_2253655, NODE_1_5644_4466, NODE_1_9151_10353, NODE_1_1472238_1471324, NODE_2_211118_210192